Model Exported from COBRA Toolbox (emilpaulitz/PCM): Riboflavin metabolism
Organism: an organism or community that the file does not name
16 reactions and 5 genes.

- NADP+ + FADH2 + 0.447201 prot_standard -> NADPH + FAD; Flavin adenine dinucleotide + H+, proton in the chloroplast. FADH2:NADP+ oxidoreductase (reversible) (EC 1.5.1.30, 1.5.1.45), no gene assigned. Added for modeling purpose. Some way of activating FAD must be present
- H2O, water + FAD; Flavin adenine dinucleotide + 3.06298e-06 prot_G00448 -> Adenosine 5-monophosphate + FMN; Riboflavin-5-phosphate + 2 H+, proton in the chloroplast. FAD nucleotidohydrolase; 3.6.1.18, encoded by ATN13_2G41130.
- Adenosine 5-triphosphate + FMN; Riboflavin-5-phosphate + H+, proton + 0.447201 prot_standard -> Diphosphate, Pyrophosphate + FAD; Flavin adenine dinucleotide in the chloroplast. FAD synthase; 2.7.7.2, no gene assigned.
- NADPH + FAD; Flavin adenine dinucleotide + H+, proton + 0.447201 prot_standard -> NADP+ + FADH2 in the chloroplast. FADH2:NADP+ oxidoreductase (EC 1.5.1.30, 1.5.1.45), no gene assigned. Added for modeling purpose. Some way of activating FAD must be present
- 2 Orthophosphate + Formate + H+, proton + 2,5-Diamino-6-(5-phospho-D-ribosylamino)pyrimidin-4(3H)-one + 0.0316596 prot_G01473 -> 4 H2O, water + Guanosine triphosphate in the chloroplast. GTP 7,8-8,9-dihydrolase (diphosphate-forming) (reversible) (EC 3.5.4.25), encoded by ATN13_5G63110.
- 4 H2O, water + Guanosine triphosphate + 0.0316596 prot_G01473 -> 2 Orthophosphate + Formate + H+, proton + 2,5-Diamino-6-(5-phospho-D-ribosylamino)pyrimidin-4(3H)-one in the chloroplast. GTP 7,8-8,9-dihydrolase (diphosphate-forming) (EC 3.5.4.25), encoded by ATN13_5G63110.
- Adenosine 5-triphosphate + H+, proton + Riboflavin + 0.447201 prot_standard -> Adenosine 5-diphosphate + FMN; Riboflavin-5-phosphate in the chloroplast. riboflavin kinase; 2.7.1.26, no gene assigned.
- NADPH + H+, proton + 5-Amino-6-(5'-phosphoribosylamino)uracil + 1.67493 prot_G01136 -> NADP+ + 5-Amino-6-(5'-phospho-D-ribitylamino)uracil in the chloroplast. aminodioxyphosphoribosylaminopyrimidine reductase; 1.1.1.193, encoded by ATN13_4G27910.
- H2O, water + 5-Amino-6-(5'-phospho-D-ribitylamino)uracil + 3.51617 prot_G01144 -> Orthophosphate + 2 H+, proton + 5-Amino-6-(1-D-ribitylamino)uracil in the chloroplast. 5-amino-6-(5-phospho-D-ribitylamino)uracil phosphohydrolase (EC 3.1.3.104), encoded by ATN13_4G18710.
- H2O, water + H+, proton + 2,5-Diamino-6-(5-phospho-D-ribosylamino)pyrimidin-4(3H)-one + 2.45614 prot_G01136 -> 5-Amino-6-(5'-phosphoribosylamino)uracil + Ammonia in the chloroplast. diaminohydroxyphosphoribosylaminopyrimidine deaminase; 3.5.4.26, encoded by ATN13_4G27910.
- 2 H2O, water + Orthophosphate + 2 H+, proton + 6,7-Dimethyl-8-(D-ribityl)lumazine + 0.447201 prot_standard -> 5-Amino-6-(1-D-ribitylamino)uracil + L-3,4-Dihydroxybutan-2-one 4-phosphate in the chloroplast. lumazine synthase; 2.5.1.78 (reversible), no gene assigned.
- 5-Amino-6-(1-D-ribitylamino)uracil + L-3,4-Dihydroxybutan-2-one 4-phosphate + 0.447201 prot_standard -> 2 H2O, water + Orthophosphate + 2 H+, proton + 6,7-Dimethyl-8-(D-ribityl)lumazine in the chloroplast. lumazine synthase; 2.5.1.78, no gene assigned.
- Orthophosphate + 2 H+, proton + 5-Amino-6-(1-D-ribitylamino)uracil + 3.51617 prot_G01144 -> H2O, water + 5-Amino-6-(5'-phospho-D-ribitylamino)uracil in the chloroplast. 5-amino-6-(5-phospho-D-ribitylamino)uracil phosphohydrolase (reversible) (EC 3.1.3.104), encoded by ATN13_4G18710.
- H+, proton + Ribulose 5-phosphate + 1.95385 prot_G01473 -> Formate + L-3,4-Dihydroxybutan-2-one 4-phosphate in the chloroplast. D-ribulose 5-phosphate formate-lyase (L-3,4-dihydroxybutan-2-one 4-phosphate-forming) (EC 4.1.99.12), encoded by ATN13_5G63110.
- 2 6,7-Dimethyl-8-(D-ribityl)lumazine + 249.053 prot_G00498 -> Riboflavin + 5-Amino-6-(1-D-ribitylamino)uracil in the chloroplast. riboflavin synthase; 2.5.1.9, encoded by ATN13_2G20580.
- Riboflavin [chloroplast] -> Riboflavin [cytosol]. riboflavin transporter, no gene assigned. Riboflavin produced in chloroplasts and metabolized in plastid, cytosol, mitochondrion according to Sandoval et al 2008 ( 10.1074/jbc.M803416200 )

Genes: ATN13_2G20580, ATN13_2G41130, ATN13_5G63110, ATN13_4G27910, ATN13_4G18710